De Novo Triacylglycerol Biosynthesis TG(i-24:0/i-15:0/i-16:0) (SMP0104517, PW105557)

Organism: Mus musculus
Category: Metabolic

Summary
A triglyceride (TG, triacylglycerol, TAG, or triacylglyceride) is an ester derived from glycerol and three fatty acids. Triglycerides are the main constituents of body fat in humans and other animals, as well as vegetable fat. They are also present in the blood to enable the bidirectional transference of adipose fat and blood glucose from the liver, and are a major component of human skin oils (Wikipedia). De novo biosynthesis of triglycerides is also known as the phosphatidic acid pathway, and it is mainly associated with the liver and adipose tissue. All membrane-localized enzymes are coloured dark green in the image. First, dihydroxyacetone phosphate (or glycerone phosphate) from glycolysis is used by the cytosolic enzyme glycerol-3-phosphate dehydrogenase [NAD(+)] to synthesize sn-glycerol 3-phosphate. Second, the mitochondrial outer membrane enzyme glycerol-3-phosphate acyltransferase esterifies an acyl-group to the sn-1 position of sn-glycerol 3-phosphate to form 1-acyl-sn-glycerol 3-phosphate (lysophosphatidic acid or LPA). The next three steps are localized to the endoplasmic reticulum membrane. The enzyme 1-acyl-sn-glycerol-3-phosphate acyltransferase converts LPA into phosphatidic acid (1,2-diacyl-sn-glycerol 3-phosphate) by esterifying an acyl-group to the sn-2 position of the glycerol backbone. Next, magnesium-dependent phosphatidate phosphatase catalyzes the conversion of phosphatidic acid into diacylglycerol. Last, the enzyme diacylglycerol O-acyltransferase synthesizes triacylglycerol from diacylglycerol and a fatty acyl-CoA.

Steps
1. NADH + Dihydroxyacetone phosphate + Hydrogen Ion => NAD + Glycerol 3-phosphate; catalysed by Glycerol-3-phosphate dehydrogenase [NAD(+)], cytoplasmic (Gpd1)
2. Isotetracosanoyl-CoA + Glycerol 3-phosphate => Coenzyme A + LPA(i-24:0/0:0); catalysed by Glycerol-3-phosphate acyltransferase 1, mitochondrial (Gpam)
3. Transport: LPA(i-24:0/0:0) [Mitochondrial Outer Membrane] => LPA(i-24:0/0:0) [Endoplasmic Reticulum Membrane]
4. Isopentadecanoyl-CoA + LPA(i-24:0/0:0) => Coenzyme A + PA(i-24:0/i-15:0); catalysed by 1-acyl-sn-glycerol-3-phosphate acyltransferase beta (Agpat2)
5. Water + PA(i-24:0/i-15:0) => DG(i-24:0/i-15:0/0:0) + Phosphate; catalysed by Phosphatidate phosphatase LPIN1 (Lpin1)
6. Isohexadecanoyl-CoA + DG(i-24:0/i-15:0/0:0) => Coenzyme A + TG(i-24:0/i-15:0/i-16:0); catalysed by Diacylglycerol O-acyltransferase 1 (Dgat1)

Linked pathways
Glycolysis via Dihydroxyacetone phosphate

Proteins
Diacylglycerol O-acyltransferase 1 (Dgat1, Q9Z2A7); Glycerol-3-phosphate acyltransferase 1, mitochondrial (Gpam, Q61586); Phosphatidate phosphatase LPIN1 (Lpin1, Q91ZP3); 1-acyl-sn-glycerol-3-phosphate acyltransferase beta (Agpat2, Q8K3K7); Glycerol-3-phosphate dehydrogenase [NAD(+)], cytoplasmic (Gpd1, P13707)

Metabolites
Coenzyme A; DG(i-24:0/i-15:0/0:0); Dihydroxyacetone phosphate; Glycerol 3-phosphate; Hydrogen Ion; Isohexadecanoyl-CoA; Isopentadecanoyl-CoA; Isotetracosanoyl-CoA; LPA(i-24:0/0:0); NAD; NADH; PA(i-24:0/i-15:0); Phosphate; TG(i-24:0/i-15:0/i-16:0); Water